One subsystem of iFF708 (TelmaAfonso/DeYeast), a genome-scale metabolic model of Saccharomyces cerevisiae S288C: 20 reactions and 12 genes.

1. Probable alpha-glucosidase FSP2, EC 3.2.1.20
   maltose_C12H22O11 => 2 alpha-D-glucose_C6H12O6  (cytosol)
   Genes: IMA1

2. Probable alpha-glucosidase FSP2, EC 3.2.1.20
   6-O-(alpha-D-Galactopyranosyl)-D-glucopyranose_C12H22O11 => D-galactose_C6H12O6 + alpha-D-glucose_C6H12O6  (cytosol)
   Genes: IMA4

3. Alpha-galactosidase, EC 3.2.1.22
   1-alpha-D-galactosyl-myo-inositol_C12H22O11 <=> myo-inositol_C6H12O6 + D-galactose_C6H12O6  (cytosol)
   Genes: YBR184W

4. Alpha-galactosidase, EC 3.2.1.22
   epimelibiose_C12H22O11 <=> D-galactose_C6H12O6 + alpha-D-mannose_C6H12O6  (cytosol)
   Genes: YBR184W

5. Alpha-galactosidase, EC 3.2.1.22
   3-O-beta-D-galactosyl-sn-glycerol_C9H18O8 <=> D-galactose_C6H12O6 + glycerol_C3H8O3  (cytosol)
   Genes: YBR184W

6. Alpha-galactosidase, EC 3.2.1.22
   melibiitol_C12H24O11 <=> D-galactose_C6H12O6 + D-sorbitol_C6H14O6  (cytosol)
   Genes: YBR184W

7. Galactokinase, EC 2.7.1.6
   ATP_C10H16N5O13P3 + D-galactose_C6H12O6 => D-galactose 1-phosphate_C6H13O9P + ADP_C10H15N5O10P2  (cytosol)
   Genes: GAL1

8. Galactose-1-phosphate uridylyltransferase, EC 2.7.7.12
   UDP-glucose_C15H24N2O17P2 + D-galactose 1-phosphate_C6H13O9P <=> UDP-D-galactose_C15H24N2O17P2 + D-glucose 1-phosphate_C6H13O9P  (cytosol)
   Genes: GAL7

9. Probable UTP--glucose-1-phosphate uridylyltransferase, EC 2.7.7.9
   D-glucose 1-phosphate_C6H13O9P + UTP_C9H15N2O15P3 <=> UDP-glucose_C15H24N2O17P2 + diphosphate_H4O7P2  (cytosol)
   Genes: YHL012W

10. Galactose-1-phosphate uridylyltransferase, EC 2.7.7.12
   UTP_C9H15N2O15P3 + D-galactose 1-phosphate_C6H13O9P <=> diphosphate_H4O7P2 + UDP-D-galactose_C15H24N2O17P2  (cytosol)
   Genes: GAL7

11. UTP--glucose-1-phosphate uridylyltransferase, EC 2.7.7.9
   D-glucose 1-phosphate_C6H13O9P + UTP_C9H15N2O15P3 <=> UDP-glucose_C15H24N2O17P2 + diphosphate_H4O7P2  (cytosol)
   Genes: UGP1

12. UDP-glucose 4-epimerase, EC 5.1.3.2
   UDP-D-galactose_C15H24N2O17P2 <=> UDP-glucose_C15H24N2O17P2  (cytosol)
   Genes: GAL10

13. Probable alpha-glucosidase FSP2, EC 3.2.1.20
   maltose_C12H22O11 => 2 alpha-D-glucose_C6H12O6  (cytosol)
   Genes: IMA4

14. Alpha-glucosidase MAL12, EC 3.2.1.20
   maltose_C12H22O11 => 2 alpha-D-glucose_C6H12O6  (cytosol)
   Genes: MAL12

15. Alpha-glucosidase MAL32, EC 3.2.1.20
   maltose_C12H22O11 => 2 alpha-D-glucose_C6H12O6  (cytosol)
   Genes: MAL32

16. Alpha-glucosidase, EC 3.2.1.20
   maltose_C12H22O11 => 2 alpha-D-glucose_C6H12O6  (cytosol)
   Genes: IMA3

17. Probable alpha-glucosidase YJL216C, EC 3.2.1.20
   maltose_C12H22O11 => 2 alpha-D-glucose_C6H12O6  (cytosol)
   Genes: IMA5

18. Alpha-galactosidase, EC 3.2.1.22
   melibiose_C12H22O11 => D-galactose_C6H12O6 + alpha-D-glucose_C6H12O6  (cytosol)
   Genes: YBR184W

19. Alpha-galactosidase, EC 3.2.1.22
   alpha-D-fucosides_C6H11O5R => D-galactose_C6H12O6 + alpha-D-glucose_C6H12O6  (cytosol)
   Genes: YBR184W

20. Alpha-galactosidase, EC 3.2.1.22
   raffinose_C18H32O16 => D-galactose_C6H12O6 + sucrose_C12H22O11  (cytosol)
   Genes: YBR184W

Genes: IMA1, IMA4, MAL12, MAL32, IMA3, IMA5, GAL10, YBR184W, GAL7, YHL012W, GAL1, UGP1

Subsystem: Galactose metabolism